Escherichia_coli_MODEL (pavan-kumar-s/community_modelling), a genome-scale metabolic model of Escherichia coli: subsystems with one or two reactions
The model file names no subsystems; reactions are grouped by the subsystem or pathway that their identifiers have in BiGG, VMH, KEGG or MetaCyc, so a group may be only a fragment of its pathway.

glycerol-3-phosphate to cytochrome bo oxidase electron transfer
1. sn-glycerol 3-phosphate:ubiquinone-8 oxidoreductase, EC 1.1.5.3, 1.1.99.5
   Glycerol-3-phosphate + Ubiquinone-8 -> Glycerone-phosphate + Ubiquinol-8  (cytosol)
   Genes: Escherichia_coli.CDS.2035 or Escherichia_coli.CDS.872 or (Escherichia_coli.CDS.870 and Escherichia_coli.CDS.871)
2. anaerobic glycerol-3-phosphate dehydrogenase, EC 1.1.5.3, 1.1.99.5
   Glycerol-3-phosphate + 2-Demethylmenaquinone 8 -> Glycerone-phosphate + 2-Demethylmenaquinol 8  (cytosol)
   Genes: Escherichia_coli.CDS.2035 or (Escherichia_coli.CDS.870 and Escherichia_coli.CDS.871)

(aminomethyl)phosphonate degradation
1. diphosphate phosphohydrolase, EC 3.6.1.1
   H2O + PPi -> 2 Phosphate + H+  (cytosol)
   Genes: Escherichia_coli.CDS.2979

mixed acid fermentation
1. Formate-hydrogen lyase
   Formate + H+ -> CO2 + H2  (cytosol)
   Genes: Escherichia_coli.CDS.1280 or Escherichia_coli.CDS.1279 or Escherichia_coli.CDS.1277 or Escherichia_coli.CDS.1278 or Escherichia_coli.CDS.1276 or Escherichia_coli.CDS.1281

glycerol degradation I
1. glycerol transport in/out via diffusion reversible
   Glycerol [cytosol] <-> Glycerol [extracellular space]
   Genes: Escherichia_coli.CDS.2592

Carbon fixation pathways in prokaryotes
1. propanoyl-CoA:NADP+ 2-oxidoreductase, EC 1.3.1.84, 1.3.1.-
   NADPH + Acrylyl-CoA <-> NADP + Propionyl-CoA  (cytosol)
   Genes: Escherichia_coli.CDS.1857
2. Succinate:(acceptor) oxidoreductase, EC 1.3.99.1
   FAD + Succinate + H+ -> Fumarate + FADH2  (cytosol)
   Genes: Escherichia_coli.CDS.3801 or Escherichia_coli.CDS.3800 or Escherichia_coli.CDS.2904 or Escherichia_coli.CDS.2903

superoxide radicals degradation
1. Superoxide:superoxide oxidoreductase, EC 1.15.1.1
   O2 + H2O2 -> 2 H+ + 2 O2-  (cytosol)
   Genes: Escherichia_coli.CDS.2573 or Escherichia_coli.CDS.209 or Escherichia_coli.CDS.219

TCA cycle VII (acetate-producers)
1. FAD-dependent malate dehydrogenase, EC 1.1.99.16, 1.1.5.4
   L-Malate + Ubiquinone-8 -> Oxaloacetate + Ubiquinol-8  (cytosol)
   Genes: Escherichia_coli.CDS.840

Oxidoreduction of electron transfer metabolites
1. NADH dehydrogenase (ubiquinone-8 & 3.5 protons), EC 1.6.5.3
   NADH [cytosol] + 4.5 H+ [cytosol] + Ubiquinone-8 [cytosol] -> NAD [cytosol] + 3.5 H+ [extracellular space] + Ubiquinol-8 [cytosol]
   Genes: Escherichia_coli.CDS.912 and Escherichia_coli.CDS.907 and Escherichia_coli.CDS.910 and Escherichia_coli.CDS.914 and Escherichia_coli.CDS.915 and Escherichia_coli.CDS.909 and Escherichia_coli.CDS.906 and Escherichia_coli.CDS.917 and Escherichia_coli.CDS.908 and Escherichia_coli.CDS.913 and Escherichia_coli.CDS.911 and Escherichia_coli.CDS.916 and Escherichia_coli.CDS.905

ATP biosynthesis
1. F(1)-ATPase, EC 3.6.3.14, 7.1.2.2
   ADP [cytosol] + Phosphate [cytosol] + 4 H+ [extracellular space] <-> H2O [cytosol] + ATP [cytosol] + 3 H+ [cytosol]
   Genes: Escherichia_coli.CDS.2387 or Escherichia_coli.CDS.2388 or (Escherichia_coli.CDS.2385 and Escherichia_coli.CDS.2390 and Escherichia_coli.CDS.2384 and Escherichia_coli.CDS.2383 and Escherichia_coli.CDS.2386 and Escherichia_coli.CDS.2382) or Escherichia_coli.CDS.2389

superpathway of methylglyoxal degradation
1. D-lactate dehydrogenase, EC 1.1.-.-, 1.1.2.4, 1.1.5.-
   D-Lactate + Ubiquinone-8 -> Pyruvate + Ubiquinol-8  (cytosol)
   Genes: Escherichia_coli.CDS.4416 and Escherichia_coli.CDS.739

aerobic respiration I (cytochrome c)
1. dihydronicotinamide adenine dinucleotide-coenzyme Q reductase, EC 1.6.5.2, 1.6.5.9, 1.6.5.3
   NADH + H+ + Ubiquinone-8 -> NAD + Ubiquinol-8  (cytosol)
   Genes: Escherichia_coli.CDS.4091 or Escherichia_coli.CDS.2724
2. fumarate reductase complex (i.e. FRD, involved in anaerobic respiration, repressed in aerobic respiration), EC 1.3.99.1, 1.3.5.1
   Succinate + Ubiquinone-8 -> Fumarate + Ubiquinol-8  (cytosol)
   Genes: Escherichia_coli.CDS.2906 or (Escherichia_coli.CDS.3800 and Escherichia_coli.CDS.3801 and Escherichia_coli.CDS.2903 and Escherichia_coli.CDS.2904) or Escherichia_coli.CDS.3803 or (Escherichia_coli.CDS.2956 and Escherichia_coli.CDS.3802) or Escherichia_coli.CDS.2905

Transport, Nuclear
1. Transport of a-ketoglutarate, extracellular, EC 2.A.1.6.-
   2-Oxoglutarate [extracellular space] + H+ [extracellular space] <-> 2-Oxoglutarate [cytosol] + H+ [cytosol]
   Genes: Escherichia_coli.CDS.1178

pyruvate to cytochrome bo oxidase electron transfer
1. pyruvic (cytochrome b1) dehydrogenase, EC 1.2.2.2, 1.2.5.1
   H2O + Pyruvate + Ubiquinone-8 -> CO2 + Acetate + Ubiquinol-8  (cytosol)
   Genes: Escherichia_coli.CDS.4543

Amino acids and related molecules
1. 3-Hydroxy-2-methylpropanoate:NAD+ oxidoreductase, EC 1.1.1.31
   NAD + 3-Hydroxyisobutyrate <-> NADH + H+ + 3-Oxo-2-methylpropanoate  (cytosol)
   Genes: Escherichia_coli.CDS.971 and Escherichia_coli.CDS.2507

sedoheptulose bisphosphate bypass
1. ATP:Sedoheptulose 7-phosphate 1-phosphotransferase, EC 2.7.1.11
   ATP + Sedoheptulose7-phosphate -> ADP + H+ + Sedoheptulose 1,7-bisphosphate  (cytosol)
   Genes: Escherichia_coli.CDS.2581

pentose phosphate pathway (oxidative branch) I
1. D-glucose-6-phosphate:NADP+ 1-oxidoreductase, EC 1.1.1.363, 1.1.1.49
   NADP + D-glucose-6-phosphate -> NADPH + H+ + 6-phospho-D-glucono-1-5-lactone  (cytosol)
   Genes: Escherichia_coli.CDS.416

methanogenesis from H2 and CO2
1. rxn46184_c0, EC 1.2.7.12
   H2O + Formyl-methanofurans + 2 Oxidizedferredoxin <-> CO2 + H+ + Methanofurans + 2 Reducedferredoxin  (cytosol)
   Genes: Escherichia_coli.CDS.2376

Transport, Endoplasmic Reticular
1. H2Ot5
   H2O [extracellular space] <-> H2O [cytosol]
   Genes: Escherichia_coli.CDS.3822

Biosynthesis of siderophore group nonribosomal peptides
1. Isochorismate pyruvate-hydrolase, EC 3.3.2.1
   H2O + Isochorismate -> Pyruvate + 2,3-Dihydroxy-2,3-dihydrobenzoate  (cytosol)
   Genes: Escherichia_coli.CDS.3690 or Escherichia_coli.CDS.3690 or Escherichia_coli.CDS.2484
2. 2,3-dihydro-2,3-dihydroxybenzoate:NAD+ oxidoreductase, EC 1.3.1.28
   NAD + 2,3-Dihydroxy-2,3-dihydrobenzoate -> NADH + H+ + 2,3-Dihydroxybenzoate  (cytosol)
   Genes: Escherichia_coli.CDS.3691

Amino Acid Metabolism
1. aminopeptidase, EC 3.4.13.18
   H2O + gly-asp-L <-> Glycine + L-Aspartate  (cytosol)
   Genes: Escherichia_coli.CDS.3311 or (Escherichia_coli.CDS.4500 and Escherichia_coli.CDS.3061) or Escherichia_coli.CDS.999 or Escherichia_coli.CDS.3887 or Escherichia_coli.CDS.3013 or (Escherichia_coli.CDS.4500 and Escherichia_coli.CDS.3061) or Escherichia_coli.CDS.1118
2. methionyl aminopeptidase
   H2O + gly-glu-L <-> L-Glutamate + Glycine  (cytosol)
   Genes: Escherichia_coli.CDS.3311 or (Escherichia_coli.CDS.4500 and Escherichia_coli.CDS.3061) or Escherichia_coli.CDS.999 or Escherichia_coli.CDS.3887 or Escherichia_coli.CDS.3013 or (Escherichia_coli.CDS.4500 and Escherichia_coli.CDS.3061) or Escherichia_coli.CDS.1118

S-adenosyl-L-methionine cycle I
1. S-ribosylhomocysteine lyase, EC 4.4.1.21
   S-Ribosylhomocysteine -> Homocysteine + 4-5-dihydroxy-2-3-pentanedione  (cytosol)
   Genes: Escherichia_coli.CDS.1245

Threonine and Lysine Metabolism
1. L-allo-threonine dehydrogenase
   NADP + L-Allothreonine <-> NADPH + H+ + L-2-Amino-acetoacetate  (cytosol)
   Genes: Escherichia_coli.CDS.137

superpathway of (Kdo)2-lipid A biosynthesis
1. D-arabinose-5-phosphate aldose-ketose-isomerase, EC 5.3.1.13
   D-Arabinose5-phosphate <-> D-Ribulose5-phosphate  (cytosol)
   Genes: Escherichia_coli.CDS.1402 and Escherichia_coli.CDS.1808 and Escherichia_coli.CDS.1263 and Escherichia_coli.CDS.1544

Lipid A-core biosynthesis (E. coli K-12)
1. heptosyltransferase I (LPS core synthesis), EC 2.4.-.-
   3 H+ + kdo2-lipid a + ADP-L-glycero-D-manno-heptose <-> ADP + heptosyl-kdo2-lipidA  (cytosol)
   Genes: Escherichia_coli.CDS.2256
2. heptosyltransferase II (LPS core synthesis), EC 2.-.-.-
   ADP-L-glycero-D-manno-heptose + heptosyl-kdo2-lipidA <-> ADP + heptosyl-heptosyl-kdo2-lipidA  (cytosol)
   Genes: Escherichia_coli.CDS.2255

D-arabinose degradation II
1. D-arabinose aldose-ketose-isomerase, EC 5.3.1.3
   D-Arabinose <-> D-Ribulose  (cytosol)
   Genes: Escherichia_coli.CDS.1368

2-deoxy-D-glucose 6-phosphate degradation
1. 2-deoxy-D-gluconate 3-dehydrogenase, EC 1.1.1.125
   NAD + 2-Deoxy-D-gluconate <-> NADH + H+ + 3-Dehydro-2-deoxy-D-gluconate  (cytosol)
   Genes: Escherichia_coli.CDS.1433
2. 2-Deoxy-D-glucose 6-phosphate phosphohydrolase, EC 3.1.3.68
   H2O + 2-Deoxy-D-glucose 6-phosphate -> Phosphate + H+ + 2-Deoxy-D-glucose  (cytosol)
   Genes: Escherichia_coli.CDS.290

spermine and spermidine degradation I
1. Spermidine acetyltransferase, EC 2.3.1.57
   Acetyl-CoA + Spermidine -> CoA + H+ + N1-Acetylspermidine  (cytosol)
   Genes: Escherichia_coli.CDS.146

Inositol phosphate metabolism
1. 1D-myo-Inositol 1-phosphate phosphohydrolase, EC 3.1.3.25
   H2O + Inositol 1-phosphate -> Phosphate + L-Inositol  (cytosol)
   Genes: Escherichia_coli.CDS.1128
2. 1D-myo-Inositol 4-phosphate phosphohydrolase, EC 3.1.3.25
   H2O + Inositol 4-phosphate -> Phosphate + L-Inositol  (cytosol)
   Genes: Escherichia_coli.CDS.1128

Purine and Pyrimidine Biosynthesis
1. dihydroorotic acid (menaquinone-8), EC 1.3.3.1
   S-Dihydroorotate + Menaquinone 8 -> Orotate + Menaquinol 8  (cytosol)
   Genes: Escherichia_coli.CDS.3893
2. guanylate kinase (GMP:dATP)
   H+ + dATP + GMP <-> GDP + dADP  (cytosol)
   Genes: Escherichia_coli.CDS.2282

sporopollenin precursors biosynthesis
1. lauroyl-CoA hydrolase, EC 3.1.2.2
   H2O + Lauroyl-CoA -> CoA + H+ + ddca  (cytosol)
   Genes: Escherichia_coli.CDS.3577

Selenoamino acid metabolism
1. ATP:L-selenomethione S-adenosyltransferase, EC 2.5.1.6
   H2O + ATP + Selenomethionine -> Phosphate + PPi + H+ + Se-Adenosylselenomethionine  (cytosol)
   Genes: Escherichia_coli.CDS.1516

poly(ribitol phosphate) wall teichoic acid biosynthesis I (B. subtilis)
1. UDP-N-acetyl-D-mannosamine:N-acetyl-beta-D-glucosaminyldiphosphoundecaprenol beta-1,4-N-acetylmannosaminyltransferase, EC 2.4.1.187
   UDP-N-acetyl-D-mannosamine + Undecaprenyl diphospho N-acetyl-glucosamine <-> UDP + N-Acetyl-beta-D-mannosaminyl-1,4-N-acetyl-D- glucosaminyldiphosphoundecaprenol  (cytosol)
   Genes: Escherichia_coli.CDS.640

Cyanoamino acid metabolism
1. (5-Glutamyl)-peptide:amino-acid 5-glutamyltransferase, EC 2.3.2.2
   L-Glutamate + L-3-Cyanoalanine <-> H2O + gamma-Glutamyl-beta-cyanoalanine  (cytosol)
   Genes: Escherichia_coli.CDS.2062

ARG transport
1. arginine/ornithine antiporter (periplasm)
   L-Arginine [extracellular space] + Ornithine [cytosol] <-> L-Arginine [cytosol] + Ornithine [extracellular space]
   Genes: Escherichia_coli.CDS.168 and Escherichia_coli.CDS.3001

ketogluconate metabolism
1. 2-dehydro-D-gluconate:NADP+ 2-oxidoreductase, EC 1.1.1.274
   NADP + 2-Dehydro-D-gluconate <-> NADPH + H+ + 2,5-diketo-D-gluconate  (cytosol)
   Genes: Escherichia_coli.CDS.1616
2. 5-dehydro-D-gluconate:NADP+ 2-oxidoreductase, EC 1.1.1.-, 1.1.1.215
   NADPH + H+ + 2,5-diketo-D-gluconate <-> NADP + 5-Dehydrogluconate  (cytosol)
   Genes: Escherichia_coli.CDS.2190

L-lysine biosynthesis I
1. L-Aspartate-4-semialdehyde hydro-lyase (adding pyruvate and cyclizing), EC 4.2.1.52
   Pyruvate + L-Aspartate4-semialdehyde -> 2 H2O + H+ + Dihydrodipicolinate  (cytosol)
   Genes: Escherichia_coli.CDS.1080

Teichoic acid biosynthesis
1. trans-hexaprenyltranstransferase, EC 2.5.1.-, 2.5.1.30
   Isopentenyldiphosphate + all-trans-Hexaprenyl diphosphate -> PPi + H+ + all-trans-Heptaprenyl diphosphate  (cytosol)
   Genes: Escherichia_coli.CDS.1798

superpathway of phospholipid biosynthesis I (bacteria)
1. acyl-CoA:sn-glycerol-3-phosphate 1-O-acyltransferase, EC 2.3.1.15
   Glycerol-3-phosphate + strcoa -> CoA + 1-octadecanoyl-sn-glycerol 3-phosphate  (cytosol)
   Genes: Escherichia_coli.CDS.2716

Peptidoglycan Metabolism
1. Undecaprenyl-diphospho-N-acetylmuramoyl-(N-acetylglucosamine)-, EC 6.3.1.2
   ATP + NH3 + Undecaprenyl-diphospho-N-acetylmuramoyl-(N-acetylglucosamine)-L-alanyl-D-glutamyl-L-lysyl-D-alanyl-D-alanine -> ADP + Phosphate + H+ + Undecaprenyl-diphospho-N-acetylmuramoyl-(N-acetylglucosamine)-L-alanyl-D-glutaminyl-L-lysyl-D-alanyl-D-alanine  (cytosol)
   Genes: Escherichia_coli.CDS.2529

Aminobenzoate degradation
1. Acylamide aminohydrolase, EC 3.5.1.4
   H2O + Benzamide -> NH3 + Benzoate  (cytosol)
   Genes: Escherichia_coli.CDS.3386
2. 4-Nitrophenyl phosphate phosphohydrolase, EC 3.1.3.2, 3.1.3.41, 3.1.3.1
   H2O + 4-Nitrophenyl phosphate -> Phosphate + PNP  (cytosol)
   Genes: Escherichia_coli.CDS.3504

Anaplerotic Reactions
1. Triphosphate phosphohydrolase, EC 3.6.1.1, 3.6.1.25
   H2O + Triphosphate -> Phosphate + PPi + 2 H+  (cytosol)
   Genes: Escherichia_coli.CDS.1672

Lipoic acid metabolism
1. ATP:lipoate adenylyltransferase, EC 2.7.7.63
   ATP + Lipoate -> PPi + Lipoyl-AMP  (cytosol)
   Genes: Escherichia_coli.CDS.3118
2. ATP:lipoate adenylyltransferase, EC 2.7.7.63
   ATP + (R)-Lipoic acid -> PPi + Lipoyl-AMP  (cytosol)
   Genes: Escherichia_coli.CDS.3118

Murein Biosynthesis
1. murein D,D-carboxypeptidase (murein5p4p) (periplasm), EC 3.4.16.4
   H2O + two linked disacharide pentapeptide and tetrapeptide murein units (uncrosslinked, middle of chain) <-> D-Alanine + two linked disacharide tetrapeptide murein units (uncrosslinked, middle of chain)  (cytosol)
   Genes: Escherichia_coli.CDS.4511 and Escherichia_coli.CDS.1793 and Escherichia_coli.CDS.621 and Escherichia_coli.CDS.3726
2. murein D,D-carboxypeptidase (murein5px4p) (periplasm), EC 3.4.16.4
   H2O + two disacharide linked murein units, pentapeptide crosslinked tetrapeptide (A2pm->D-ala) (middle of chain) <-> D-Alanine + two disacharide linked murein units, tetrapeptide corsslinked tetrapeptide (A2pm->D-ala) (middle of chain)  (cytosol)
   Genes: Escherichia_coli.CDS.4511 and Escherichia_coli.CDS.1793 and Escherichia_coli.CDS.621 and Escherichia_coli.CDS.3726

Secondary transporters
1. 2-dehydro-3-deoxy-D-gluconate transport via proton symport, reversible
   H+ [extracellular space] + 2-keto-3-deoxygluconate [extracellular space] <-> H+ [cytosol] + 2-keto-3-deoxygluconate [cytosol]
   Genes: Escherichia_coli.CDS.2575

glucose and glucose-1-phosphate degradation
1. D-Glucose-1-phosphate phosphohydrolase, EC 3.1.3.10
   H2O + Glucose-1-phosphate -> Phosphate + D-Glucose  (cytosol)
   Genes: Escherichia_coli.CDS.3944 or Escherichia_coli.CDS.2545

Butirosin and neomycin biosynthesis
1. FMNH2:NADP+ oxidoreductase, EC 1.5.1.29, 1.5.1.39, 1.5.1.38, 1.5.1.-
   NADPH + FMN + 2 H+ -> NADP + FMNH2  (cytosol)
   Genes: Escherichia_coli.CDS.3892

Putative Transporters
1. 3-phenylpropionate transport via proton symport, reversible (periplasm)
   H+ [extracellular space] + Phenylpropanoate [extracellular space] <-> H+ [cytosol] + Phenylpropanoate [cytosol]
   Genes: Escherichia_coli.CDS.1131

rubber biosynthesis
1. Farnesyl diphosphate:Isopentenyl diphosphate farnesyl cistransferase, EC 2.5.1.-
   Isopentenyldiphosphate + Farnesyldiphosphate -> PPi + H+ + trans,trans,cis-Geranylgeranyl diphosphate  (cytosol)
   Genes: Escherichia_coli.CDS.3317

glycerol degradation V
1. Phosphoenolpyruvate:glycerone phosphotransferase, EC 2.7.1.121
   Phosphoenolpyruvate + Glycerone <-> Pyruvate + Glycerone-phosphate  (cytosol)
   Genes: Escherichia_coli.CDS.1025 or (Escherichia_coli.CDS.4251 and Escherichia_coli.CDS.3044) or (Escherichia_coli.CDS.4251 and Escherichia_coli.CDS.3044) or (Escherichia_coli.CDS.3045 and Escherichia_coli.CDS.4252) or (Escherichia_coli.CDS.4251 and Escherichia_coli.CDS.3044) or (Escherichia_coli.CDS.3046 and Escherichia_coli.CDS.4253) or (Escherichia_coli.CDS.4251 and Escherichia_coli.CDS.3044)

Fatty acid activation
1. fatty-acid--CoA ligase (hexadecenoate), peroxisomal
   ATP + CoA + hexadecenoate -> PPi + AMP + Hexadecenoyl-CoA  (cytosol)
   Genes: Escherichia_coli.CDS.366
2. fatty-acid--CoA ligase (octadecenoate)
   ATP + CoA + octadecenoate -> PPi + AMP + Octadecenoyl-CoA  (cytosol)
   Genes: Escherichia_coli.CDS.366

formaldehyde oxidation II (glutathione-dependent)
1. S-(hydroxymethyl)glutathione:NADP+ oxidoreductase, EC 1.1.1.284
   NADP + S-(Hydroxymethyl)glutathione <-> NADPH + H+ + S-Formylglutathione  (cytosol)
   Genes: Escherichia_coli.CDS.3481

heterolactic fermentation
1. rxn11040, EC 1.1.1.44, 1.1.1.343
   NAD + 6-Phospho-D-gluconate -> NADH + CO2 + D-Ribulose5-phosphate  (cytosol)
   Genes: Escherichia_coli.CDS.638

Carbohydrates and related molecules
1. 6-phospho-beta-glucosidase
   H2O + Salicin-6P -> D-glucose-6-phosphate + Saligenin  (cytosol)
   Genes: Escherichia_coli.CDS.1272 and Escherichia_coli.CDS.1474 and Escherichia_coli.CDS.2372 and Escherichia_coli.CDS.125

adenosylcobalamin biosynthesis II (aerobic)
1. S-adenosyl-L-methionine:uroporphyrinogen-III C-methyltransferase, EC 2.1.1.107
   S-Adenosyl-L-methionine + UroporphyrinogenIII <-> S-Adenosyl-homocysteine + H+ + Precorrin 1  (cytosol)
   Genes: Escherichia_coli.CDS.1981
2. S-adenosyl-L-methionine:precorrin-1 C-methyltransferase, EC 2.1.1.107
   S-Adenosyl-L-methionine + Precorrin 1 <-> S-Adenosyl-homocysteine + Precorrin 2  (cytosol)
   Genes: Escherichia_coli.CDS.1981

D-Alanine metabolism
1. alanine racemase, EC 5.1.1.1
   L-Alanine <-> D-Alanine  (cytosol)
   Genes: Escherichia_coli.CDS.4237 and Escherichia_coli.CDS.2726
2. D-AlanineD-Alanine ligase (ADP-forming), EC 6.3.2.4
   ATP + 2 D-Alanine -> ADP + Phosphate + H+ + Ala-Ala  (cytosol)
   Genes: Escherichia_coli.CDS.3501 and Escherichia_coli.CDS.3233

Methionine Metabolism
1. L-methionine-S-oxide reductase, EC 1.8.4.5
   trdrd + L-Methionine Sulfoxide <-> H2O + L-Methionine + trdox  (cytosol)
   Genes: Escherichia_coli.CDS.2188
2. L-methionine:thioredoxin-disulfide S-oxidoreductase [L-methionine (R)-S-oxide-forming], EC 1.8.4.14
   H2O + L-Methionine + trdox <-> trdrd + L-Methionine (R)-S-oxide  (cytosol)
   Genes: Escherichia_coli.CDS.395

Biosynthesis of unsaturated fatty acids
1. Stearoyl-CoA hydrolase, EC 3.1.2.2
   H2O + strcoa -> CoA + H+ + ocdca  (cytosol)
   Genes: Escherichia_coli.CDS.3577

ophiobolin F biosynthesis
1. geranylgeranyl-diphosphate:isopentenyl-diphosphate transtransferase, EC 2.5.1.81
   Isopentenyldiphosphate + Geranylgeranyl diphosphate -> PPi + H+ + pendp  (cytosol)
   Genes: Escherichia_coli.CDS.1798

oxalate degradation II
1. formyl-CoA:oxalate CoA-transferase, EC 2.8.3.16
   Oxalate + Formyl-CoA <-> Formate + Oxalyl-CoA  (cytosol)
   Genes: Escherichia_coli.CDS.988

phenylmercury acetate degradation
1. Hg:NADP+ oxidoreductase, EC 1.16.1.1
   NADP + Hg <-> NADPH + H+ + Hg2+  (cytosol)
   Genes: Escherichia_coli.CDS.3437

Selenocompound metabolism
1. ATP:selenide, water phosphotransferase, EC 2.7.9.3
   H2O + ATP + Selenide -> Phosphate + AMP + 2 H+ + Selenophosphate  (cytosol)
   Genes: Escherichia_coli.CDS.326

ATP-driven transport
1. ATP phosphohydrolase (polar-amino-acid-importing), EC 3.6.3.21
   H2O [cytosol] + ATP [cytosol] + L-Arginine [extracellular space] -> ADP [cytosol] + Phosphate [cytosol] + L-Arginine [cytosol] + H+ [cytosol]
   Genes: Escherichia_coli.CDS.4534 or Escherichia_coli.CDS.4536 or Escherichia_coli.CDS.4533 or Escherichia_coli.CDS.4535 or Escherichia_coli.CDS.4532

beta-Alanine metabolism
1. L-aspartate 1-carboxy-lyase (beta-alanine-forming), EC 4.1.1.15, 4.1.1.11
   L-Aspartate + H+ -> CO2 + beta-Alanine  (cytosol)
   Genes: Escherichia_coli.CDS.3275
2. (R)-Pantoate:beta-alanine ligase (AMP-forming), EC 6.3.2.1
   ATP + beta-Alanine + Pantoate -> PPi + AMP + 2 H+ + PAN  (cytosol)
   Genes: Escherichia_coli.CDS.3277

long-chain fatty acid activation
1. acyl-coenzyme A ligase, EC 6.2.1.3
   ATP + CoA + ocdca -> PPi + AMP + H+ + strcoa  (cytosol)
   Genes: Escherichia_coli.CDS.366
2. acyl-coenzyme A ligase, EC 6.2.1.3
   ATP + CoA + Myristic acid -> PPi + AMP + H+ + Myristoyl-CoA  (cytosol)
   Genes: Escherichia_coli.CDS.366

Methionine and cysteine metabolism
1. O-Succinyl-L-homoserine succinate-lyase (adding cysteine), EC 2.5.1.48
   Succinate + H+ + Cystathionine <-> L-Cysteine + O-Succinyl-L-homoserine  (cytosol)
   Genes: Escherichia_coli.CDS.2604

Styrene degradation
1. AMID5, EC 3.5.1.4
   H2O + Acrylamide -> NH3 + Acrylate  (cytosol)
   Genes: Escherichia_coli.CDS.3386

L-ascorbate degradation I (bacterial, anaerobic)
1. L-ascorbate transport via PEP:Pyr PTS (periplasm)
   L-Ascorbate [extracellular space] + Phosphoenolpyruvate [cytosol] <-> Pyruvate [cytosol] + L-Ascorbate 6-phosphate [cytosol]
   Genes: Escherichia_coli.CDS.2940 or Escherichia_coli.CDS.2941 or Escherichia_coli.CDS.2942

trehalose biosynthesis I
1. UDPglucose:D-glucose-6-phosphate 1-alpha-D-glucosyltransferase, EC 2.4.1.15
   UDP-glucose + D-glucose-6-phosphate <-> UDP + Trehalose 6-phosphate  (cytosol)
   Genes: Escherichia_coli.CDS.460

Nucleotide Metabolism
1. adenylate kinase (Inorganic triphosphate)
   AMP + Triphosphate <-> ADP + PPi  (cytosol)
   Genes: Escherichia_coli.CDS.3599

superpathway of histidine, purine, and pyrimidine biosynthesis
1. (S)-dihydroorotate:quinone oxidoreductase, EC 1.3.5.2, 1.3.3.1
   S-Dihydroorotate + Ubiquinone-8 -> Orotate + Ubiquinol-8  (cytosol)
   Genes: Escherichia_coli.CDS.3893

Other Amino Acid Metabolism
1. Acetamide amidohydrolase, EC 3.5.1.4
   H2O + Acetamide -> NH3 + Acetate  (cytosol)
   Genes: Escherichia_coli.CDS.3386

9-decynoate biosynthesis
1. acyl-[acyl-carrier-protein] synthetase  (n-C10:0), EC 6.2.1.20
   ATP + Decanoate + ACP -> PPi + AMP + H+ + Decanoyl-ACP  (cytosol)
   Genes: Escherichia_coli.CDS.1427 or (Escherichia_coli.CDS.1584 and Escherichia_coli.CDS.4075) or Escherichia_coli.CDS.1427

Cofactor and Prosthetic Group Metabolism
1. hydrogen peroxide reductase (thioredoxin), EC 1.11.1.-
   H2O2 + trdrd -> 2 H2O + trdox  (cytosol)
   Genes: Escherichia_coli.CDS.1082

muropeptide degradation
1. L-alanyl-gamma-glutamate epimerase, EC 5.1.1.-, 5.1.1.20
   L-alanine-D-glutamate <-> L-alanine-L-glutamate  (cytosol)
   Genes: Escherichia_coli.CDS.4387

Alternate Carbon
1. S-adenosyl-L-methionine:(E)-prop-1-ene-1,2,3-tricarboxylate 2'-O-methyltransferase, EC 2.1.1.144
   S-Adenosyl-L-methionine + trans-Aconitate <-> S-Adenosyl-homocysteine + (E)-3-(Methoxycarbonyl)pent-2-enedioate  (cytosol)
   Genes: Escherichia_coli.CDS.111

superpathway of purine nucleotides de novo biosynthesis II
1. glycinamide ribonucleotide transformylase, EC 2.1.2.-
   ATP + Formate + GAR -> ADP + Phosphate + H+ + N-Formyl-GAR  (cytosol)
   Genes: Escherichia_coli.CDS.413

beta-alanine biosynthesis II
1. Propanoate:CoA ligase (AMP-forming), EC 6.2.1.17, 6.2.1.1
   ATP + CoA + Propionate -> PPi + AMP + H+ + Propionyl-CoA  (cytosol)
   Genes: Escherichia_coli.CDS.3472

aminopropanol phosphate biosynthesis II
1. L-2-amino-3-oxobutanoate decarboxylation (spontaneous)
   H+ + L-2-Amino-acetoacetate -> CO2 + Aminoacetone  (cytosol)
   Genes: Escherichia_coli.CDS.137

ROS Detoxification
1. Ferrocytochrome-c:hydrogen-peroxide oxidoreductase, EC 1.11.1.5
   H2O2 + 2 H+ + 2 Cytochrome c2+ <-> 2 H2O + 2 Cytochrome c3+  (cytosol)
   Genes: Escherichia_coli.CDS.2144

Xylene degradation
1. propanal:NAD+ oxidoreductase (CoA-acylating), EC 1.2.1.87, 1.2.1.-
   NAD + CoA + Propanal <-> NADH + H+ + Propionyl-CoA  (cytosol)
   Genes: Escherichia_coli.CDS.611

Sphingolipid metabolism
1. Palmitoyl-CoA:L-serine C-palmitoyltransferase (decarboxylating), EC 2.3.1.50
   L-Serine + H+ + Palmitoyl-CoA -> CoA + CO2 + 3-Dehydrosphinganine  (cytosol)
   Genes: Escherichia_coli.CDS.1585

superpathway of fucose and rhamnose degradation
1. RXN0-5306, EC 5.1.3.-, 5.1.3.32
   alpha-L-Rhamnose <-> beta-L-Rhamnose  (cytosol)
   Genes: Escherichia_coli.CDS.2564
2. RXN0-5298, EC 5.1.3.29, 5.1.3.-
   6-deoxy-alpha-L-galactopyranose <-> 6-deoxy-beta-L-galactopyranose  (cytosol)
   Genes: Escherichia_coli.CDS.1370

thiamine diphosphate biosynthesis I (E. coli)
1. thiamin phosphate synthase, EC 2.5.1.3
   2 H+ + 4-Amino-2-methyl-5-diphosphomethylpyrimidine + (2R,5Z)-4-methyl-5-[2-(phosphonatooxy)ethylidene]-2,5-dihydro-1,3-thiazole-2-carboxylate -> CO2 + PPi + Thiamine phosphate  (cytosol)
   Genes: Escherichia_coli.CDS.2658

thiazole biosynthesis II (aerobic bacteria)
1. ATP:[ThiS] adenylyltransferase, EC 2.7.7.73
   PPi + Adenylated-ThiS-Proteins -> ATP + C-terminal Gly-Gly residue  (cytosol)
   Genes: Escherichia_coli.CDS.2657
2. thiazole synthase, EC 2.8.1.10
   2 H2O + H+ + (2R,5Z)-4-methyl-5-[2-(phosphonatooxy)ethylidene]-2,5-dihydro-1,3-thiazole-2-carboxylate + C-terminal Gly-Gly residue -> 1-deoxy-D-xylulose5-phosphate + Iminoglycine + C-terminal Gly-NH-CH(2)-C(O)SH residue  (cytosol)
   Genes: Escherichia_coli.CDS.2655

bis(guanylyl molybdenum cofactor) biosynthesis
1. rxn41683_c0
   H+ + Molybdopterin + Mo-molybdopterin <-> H2O + bis(molybdenum cofactor)  (cytosol)
   Genes: Escherichia_coli.CDS.2513
2. rxn44539_c0, EC 2.7.7.77
   2 GTP + bis(molybdenum cofactor) <-> 2 PPi + bis(guanylyl molybdopterin) cofactor  (cytosol)
   Genes: Escherichia_coli.CDS.2513

L-lysine degradation VII
1. RXN-8243
   H2O2 + 2-Oxo-6-aminocaproate -> H2O + CO2 + 5-Aminopentanoate  (cytosol)

cytidylyl molybdenum cofactor biosynthesis
1. molybdenum cofactor cytidylyltransferase, EC 2.7.7.76
   CTP + Mo-molybdopterin <-> PPi + MCD  (cytosol)
   Genes: Escherichia_coli.CDS.1449

prenylated FMNH2 biosynthesis
1. rxn46694_c0, EC 2.5.1.129
   FMNH2 + DMAP <-> Phosphate + 3,3,4,5-tetramethyl-7-[(2S,3S,4R)-2,3,4-trihydroxy-5-(phosphonatooxy)pentyl]-2,3-dihydro-1H,7H-naphtho[1,8-fg]pteridine-9,11(8H,10H)-dione  (cytosol)
   Genes: Escherichia_coli.CDS.942

biotin biosynthesis II
1. L-lysine:8-amino-7-oxononanoate aminotransferase, EC 2.6.1.105
   L-Lysine + 8-Amino-7-oxononanoate <-> 7-8-Diaminononanoate + Allysine  (cytosol)
   Genes: Escherichia_coli.CDS.4446

thiazole biosynthesis I (facultative anaerobic bacteria)
1. rxn42709_c0, EC 4.1.99.19
   NADPH + S-Adenosyl-L-methionine + L-Tyrosine <-> NADP + L-Methionine + p-Cresol + 5'-Deoxyadenosine + Iminoglycine  (cytosol)
   Genes: Escherichia_coli.CDS.2654

guanylyl molybdenum cofactor biosynthesis
1. MobA, EC 2.7.7.77
   GTP + Mo-molybdopterin <-> PPi + MGD  (cytosol)
   Genes: Escherichia_coli.CDS.2513

pyruvate fermentation to acetate and lactate I
1. pyruvate:NAD+ 2-oxidoreductase (CoA-acetylating), EC 2.3.1.12, 1.8.1.4, 1.2.1.-, 1.2.4.1
   NAD + CoA + Pyruvate -> NADH + CO2 + Acetyl-CoA  (cytosol)
   Genes: Escherichia_coli.CDS.3260 or Escherichia_coli.CDS.3258 or Escherichia_coli.CDS.3260 or Escherichia_coli.CDS.3259

methylerythritol phosphate pathway I
1. rxn43581_c0, EC 1.17.7.3
   H2O + 1-Hydroxy-2-methyl-2-butenyl 4-diphosphate + Oxidized-flavodoxins <-> 2 H+ + 2-C-methyl-D-erythritol2-4-cyclodiphosphate + Reduced-flavodoxins  (cytosol)
   Genes: Escherichia_coli.CDS.1110

lipoate biosynthesis and incorporation III (Bacillus)
1. octanoyl:GcvH transferase, EC 2.3.1.181
   Octanoyl-ACP + Gcv-H <-> H+ + ACP + N(6)-octanoyl-L-lysine residue  (cytosol)
   Genes: Escherichia_coli.CDS.3724

glycogen degradation I
1. maltodextrin phosphorylase, EC 2.4.1.1
   Phosphate + Maltotetraose -> Glucose-1-phosphate + Amylotriose  (cytosol)
   Genes: Escherichia_coli.CDS.2046 or Escherichia_coli.CDS.2026

iron reduction and absorption
1. Fe2+:NAD+ oxidoreductase, EC 1.16.1.7
   2 Fe2+ + H+ + NAD <-> NADH + 2 fe3  (cytosol)